AGORA2 Klebsiella pneumoniae UHKPC27: Pentose and glucuronate interconversions
Organism: Klebsiella pneumoniae UHKPC27
33 reactions and 67 genes.
Reactions are grouped by the subsystem they have in other AGORA2 strains.

reaction | equation | compartment | EC | gene rule | PMID
2DDPENGAL: 2-dehydro-3-deoxy-D-pentonate aldolase | 2-Dehydro-3-deoxy-L-pentonate ⇌ glycolaldehyde + Pyruvate | cytoplasm | - | WP_002887558.1 or WP_004151527.1 | -
DHDOFGA: 2-Dehydro-3-deoxy-D-fuconate glycolaldehyde | 2-Dehydro-3-deoxy-D-fuconate ⇌ (R)-lactaldehyde + Pyruvate | cytoplasm | - | WP_002887558.1 or WP_004151527.1 | -
LCARR: lacaldehyde reductase (R-propane-1,2-diol forming) | H+ + (R)-lactaldehyde + NADH ⇌ (R)-propane-1,2-diol + NAD+ | cytoplasm | 1.1.1.77 | HK58_RS15655 or WP_004151075.1 or WP_002882871.1 | -
LCARRy: Lacaldehyde reductase (R-propane-1,2-diol forming), NADPH | H+ + (R)-lactaldehyde + NADPH ⇌ (R)-propane-1,2-diol + NADP+ | cytoplasm | 1.1.1.21 | HK58_RS15920 | -
A5PISO: arabinose-5-phosphate isomerase | D-ribulose 5-phosphate(2-) ⇌ D-Arabinose 5-phosphate | cytoplasm | 5.3.1.13 | HK58_RS12530 | -
ARABDPT: ATP:D-arabinose 5-phosphotransferase | D-Arabinose + ATP ⇌ ADP + D-Arabinose 5-phosphate + H+ | cytoplasm | - | HK58_RS20900 or HK58_RS04235 | -
ABTDG: D-arabitol dehydrogenase | D-Arabitol + NAD+ ⇌ H+ + NADH + D-xylulose | cytoplasm | 1.1.1.11 | WP_002912678.1 or HK58_RS01790 or HK58_RS01790 or WP_002912678.1 | -
XYLI1: xylose isomerase | aldehydo-D-xylose ⇌ D-xylulose | cytoplasm | 5.3.1.5 | WP_002914200.1 or WP_002922139.1 or WP_002923185.1 or HK58_RS05760 or WP_002891476.1 or HK58_RS26835 or HK58_RS11450 or WP_002884631.1 | -
ABTOXy: L-arabinitol:NADP oxidoreductase | L-arabinitol + NADP+ ⇌ L-arabinose + H+ + NADPH | cytoplasm | 1.1.1.21 | - | -
ARAI: L-arabinose isomerase | L-arabinose ⇌ L-Ribulose | cytoplasm | 5.3.1.4 | WP_002888357.1 or HK58_RS03590 or HK58_RS24995 or WP_002903312.1 or HK58_RS00860 | -
ALTRH: altronate hydrolase | D-Altronate → 2-Dehydro-3-deoxy-D-gluconate + H2O | cytoplasm | 4.2.1.7 | WP_002917898.1 or HK58_RS23100 | -
DDGLK: 2-dehydro-3-deoxygluconokinase | 2-Dehydro-3-deoxy-D-gluconate + ATP → 2-Dehydro-3-deoxy-D-gluconate 6-phosphate + ADP + H+ | cytoplasm | 2.7.1.178, 2.7.1.45 | HK58_RS23775 | -
DGC3D2: 2-deoxy-D-gluconate 3-dehydrogenase | 2-Dehydro-3-deoxy-D-gluconate + NAD+ ⇌ 2,5-Diketo-3-deoxy-D-gluconate + H+ + NADH | cytoplasm | - | HK58_RS00365 or HK58_RS04670 or WP_002901621.1 or WP_002916003.1 | -
DGRNTPT: ATP:D-glucuronate 1-phosphotransferase | ATP + D-glucuronate ⇌ 1-Phospho-alpha-D-glucuronate + ADP | cytoplasm | - | HK58_RS01810 | -
DHGR: 2-dehydro-L-gulonate reductase (NADPH) | 2-Dehydro-L-gulonate + H+ + NADPH ⇌ L-Idonate + NADP+ | cytoplasm | - | WP_002908285.1 or WP_002908287.1 | -
DOGDH: 2-deoxy-D-gluconate 3-dehydrogenase | 2-Deoxy-D-gluconate + NAD+ ⇌ 3-Dehydro-2-deoxy-D-gluconate + H+ + NADH | cytoplasm | - | HK58_RS04670 or HK58_RS00365 or WP_002901621.1 or WP_002916003.1 | -
DRIBI: D ribose aldose ketose isomerase | D-ribose ⇌ D-ribulose | cytoplasm | - | HK58_RS04765 | -
RBTDG: ribitol dehydrogenase | NAD+ + D-ribitol ⇌ H+ + NADH + D-ribulose | cytoplasm | 1.1.1.56 | HK58_RS01805 or HK58_RS01805 | -
GLACOR: L-Galactono-1,4-lactone:oxygen 3-oxidoreductase | L-Galactono-1,4-lactone + O2 ⇌ L-ascorbate + Hydrogen peroxide + H+ | cytoplasm | - | WP_002883453.1 | -
GLHAH: D-Galactono-1,4-lactone hydroxyacylhydrolase | gamma-D-Galactonolactone + H2O ⇌ D-Galactonate + H+ | cytoplasm | - | WP_002889433.1 or WP_002910438.1 | -
GLRNTPT: ATP:D-galacturonate 1-phosphotransferase | ATP + D-Galacturonate ⇌ ADP + D-Galacturonate 1-phosphate | cytoplasm | - | WP_002912442.1 | -
GUI1: glucuronate isomerase (D-glucuronate) | D-glucuronate ⇌ D-Fructuronate | cytoplasm | 5.3.1.12 | HK58_RS23105 or WP_002917899.1 | -
MANAO: Mannonate oxidoreductase | D-Mannonate + NAD+ ⇌ D-Fructuronate + H+ + NADH | cytoplasm | 1.1.1.57 | HK58_RS03195 or WP_002903726.1 or WP_004151120.1 | -
GUI2: glucuronate isomerase (D-galacturonate) | D-Galacturonate ⇌ D-Tagaturonate | cytoplasm | 5.3.1.12 | WP_002917899.1 or HK58_RS23105 | -
TAGURr: tagaturonate reductase | D-Altronate + NAD+ ⇌ H+ + NADH + D-Tagaturonate | cytoplasm | 1.1.1.58 | HK58_RS04195 or HK58_RS02300 or WP_002887601.1 or WP_002904602.1 | -
KG6PDC: 3-keto-L-gulonate 6-phosphate decarboxylase | 3-keto-L-gulonate-6-phosphate + H+ → CO2 + L-Xylulose 5-phosphate | cytoplasm | 4.1.1.85 | HK58_RS09680 | -
RB5PE: L-ribulose-5-phosphate 3-epimerase | L-Ribulose 5-phosphate ⇌ L-Xylulose 5-phosphate | cytoplasm | - | 1284813.3.2386_38.peg or 1284813.3.3422_38.peg or 1284813.3.5299_38.peg | -
MNNH: D-mannonate hydrolyase | D-Mannonate → 2-Dehydro-3-deoxy-D-gluconate + H2O | cytoplasm | 4.2.1.8 | HK58_RS02100 or WP_002918448.1 or HK58_RS12595 or WP_002912952.1 or HK58_RS15990 | -
PRKIN: ATP:D-ribulose-5-phosphate 1-phosphotransferase | ATP + D-ribulose 5-phosphate(2-) ⇌ ADP + H+ + D-Ribulose 1,5-bisphosphate | cytoplasm | 2.7.1.19 | WP_002920153.1 or HK58_RS03965 | -
RBP4E: L-ribulose-phosphate 4-epimerase | L-Ribulose 5-phosphate ⇌ D-xylulose 5-phosphate(2-) | cytoplasm | 5.1.3.4 | WP_002885687.1 or HK58_RS03595 or WP_002888353.1 | -
RMK2: Rhamnulokinase | ATP + L-xylulose ⇌ ADP + H+ + L-Xylulose 1-phosphate | cytoplasm | 2.7.1.5 | WP_002882885.1 or HK58_RS10735 | -
UDPG46HL: UDP-glucose 4,6-hydro-lyase (UDP-4-dehydro-6-deoxy-D-glucose-forming) | UDPglucose ⇌ H2O + UDP-4-dehydro-6-deoxy-D-glucose | cytoplasm | - | WP_002912952.1 or HK58_RS12595 or HK58_RS02100 or WP_002918448.1 | -
UDPGDr: UDPglucoseNAD+ oxidoreductase | H2O + 2 NAD+ + UDPglucose ⇌ 3 H+ + 2 NADH + UDP-D-glucuronate | cytoplasm | 1.1.1.22 | WP_004175261.1 or HK58_RS06855 | -

Genes: WP_002887558.1, WP_004151527.1, HK58_RS12530, WP_002912678.1, HK58_RS01790, WP_002917898.1, HK58_RS23100, HK58_RS20900, HK58_RS04235, WP_002888357.1, HK58_RS03590, HK58_RS24995, WP_002903312.1, HK58_RS00860, HK58_RS23775, HK58_RS00365, HK58_RS04670, WP_002901621.1, WP_002916003.1, HK58_RS01810, WP_002908285.1, WP_002908287.1, HK58_RS04765, WP_002883453.1, WP_002889433.1, WP_002910438.1, WP_002912442.1, HK58_RS23105, WP_002917899.1, HK58_RS09680, HK58_RS15655, WP_004151075.1, WP_002882871.1, HK58_RS15920, HK58_RS03195, WP_002903726.1, WP_004151120.1, HK58_RS02100, WP_002918448.1, HK58_RS12595, WP_002912952.1, HK58_RS15990, WP_002920153.1, HK58_RS03965, 1284813.3.2386_38.peg, 1284813.3.3422_38.peg, 1284813.3.5299_38.peg, WP_002885687.1, HK58_RS03595, WP_002888353.1, HK58_RS01805, WP_002882885.1, HK58_RS10735, HK58_RS04195, HK58_RS02300, WP_002887601.1, WP_002904602.1, WP_004175261.1, HK58_RS06855, WP_002914200.1, WP_002922139.1, WP_002923185.1, HK58_RS05760, WP_002891476.1, HK58_RS26835, HK58_RS11450, WP_002884631.1